Fatty Acid Degradation in [Clostridium] sp. CAG:452 (metagenomic species pangenome msp_0645)
Subsystem of Gut microbiome atlas model msp_0645, a genome-scale metabolic model of [Clostridium] sp. CAG:452 (metagenomic species pangenome msp_0645). It holds 4 reactions.
The model file names no subsystems; reactions are grouped by the subsystem or pathway that their identifiers have in BiGG, VMH, KEGG or MetaCyc, so a group may be only a fragment of its pathway.

- CoA + Acetoacetyl-CoA => 2 Acetyl-CoA in the cytosol. Acetyl-CoA:acetyl-CoA C-acetyltransferase (EC 2.3.1.16, 2.3.1.9), no gene assigned.
- (S)-3-Hydroxybutyryl-CoA <=> H2O + Crotonyl-CoA in the cytosol. (S)-3-Hydroxybutanoyl-CoA hydro-lyase (EC 4.2.1.17), no gene assigned.
- NADH + H+ + RCHO => NAD + 1-Alcohol in the cytosol. primary_alcohol:NAD+ oxidoreductase (EC 1.1.1.1, 1.1.1.71), no gene assigned.
- NAD + Reduced rubredoxin <=> NADH + H+ + Oxidized rubredoxin in the cytosol. Rubredoxin:NAD+ oxidoreductase (EC 1.18.1.1, 1.18.1.4), no gene assigned.